Cardiolipin Biosynthesis CL(a-13:0/a-15:0/a-21:0/i-14:0) (SMP0044047, PW044951)

Organism: Homo sapiens
Category: Disease

Summary:
Cardiolipin (CL) is an important component of the inner mitochondrial membrane where it constitutes about 20% of the total lipid composition. It is essential for the optimal function of numerous enzymes that are involved in mitochondrial energy metabolism. (Wikipedia) Cardiolipin biosynthesis occurs mainly in the mitochondria, but there also exists an alternative synthesis route for CDP-diacylglycerol that takes place in the endoplasmic reticulum. This second route may supplement this pathway. All membrane-localized enzymes are coloured dark green in the image. First, dihydroxyacetone phosphate (or glycerone phosphate) from glycolysis is used by the cytosolic enzyme glycerol-3-phosphate dehydrogenase [NAD(+)] to synthesize sn-glycerol 3-phosphate. Second, the mitochondrial outer membrane enzyme glycerol-3-phosphate acyltransferase esterifies an acyl-group to the sn-1 position of sn-glycerol 3-phosphate to form 1-acyl-sn-glycerol 3-phosphate (lysophosphatidic acid or LPA). Third, the enzyme 1-acyl-sn-glycerol-3-phosphate acyltransferase converts LPA into phosphatidic acid (PA or 1,2-diacyl-sn-glycerol 3-phosphate) by esterifying an acyl-group to the sn-2 position of the glycerol backbone. PA is then transferred to the inner mitochondrial membrane to continue cardiolipin synthesis. Fourth, magnesium-dependent phosphatidate cytidylyltransferase catalyzes the conversion of PA into CDP-diacylglycerol. Fifth, CDP-diacylglycerol--glycerol-3-phosphate 3-phosphatidyltransferase synthesizes phosphatidylglycerophosphate (PGP). Sixth, phosphatidylglycerophosphatase and protein-tyrosine phosphatase dephosphorylates PGP to form phosphatidylglycerol (PG). Last, cardiolipin synthase catalyzes the synthesis of cardiolipin by transferring a phosphatidyl group from a second CDP-diacylglycerol to PG. It requires a divalent metal cation cofactor. Newly synthesized cardiolipins undergo remodeling, a process carried out by the enzyme tafazzin. A mutated tafazzin gene disrupts this post-synthetic remodeling and causes Barth syndrome (BTHS), an X-linked human disease (PMID: 16973164). BTHS patients seem to lack acyl specificity and consequently, many potential cardiolipin species can exist (PMID: 16226238).

Steps:
1. NADH + Dihydroxyacetone phosphate + Hydrogen Ion => NAD + Glycerol 3-phosphate; catalyst: Glycerol-3-phosphate dehydrogenase [NAD(+)], cytoplasmic (GPD1)
2. Anteisotridecanoyl-CoA + Glycerol 3-phosphate => Coenzyme A + LPA(a-13:0/0:0); catalyst: Glycerol-3-phosphate acyltransferase 1, mitochondrial (GPAM)
3. Anteisopentadecanoyl-CoA + LPA(a-13:0/0:0) => Coenzyme A + PA(a-13:0/a-15:0); catalyst: 1-acyl-sn-glycerol-3-phosphate acyltransferase epsilon (AGPAT5)
4. Cytidine triphosphate + PA(a-13:0/a-15:0) => CDP-DG(a-13:0/a-15:0) + Pyrophosphate; catalyst: Phosphatidate cytidylyltransferase 2 (CDS2); EC 2.7.7.41
5. CDP-DG(a-13:0/a-15:0) + Glycerol 3-phosphate => Cytidine monophosphate + PGP(a-13:0/a-15:0); catalyst: CDP-diacylglycerol--glycerol-3-phosphate 3-phosphatidyltransferase, mitochondrial (PGS1); EC 2.7.8.5
6. Water + PGP(a-13:0/a-15:0) => PG(a-13:0/a-15:0) + Phosphate; catalyst: Phosphatidylglycerophosphatase and protein-tyrosine phosphatase 1 (PTPMT1)
7. PG(a-13:0/a-15:0) + CDP-DG(a-21:0/i-14:0) => Cytidine monophosphate + CL(a-13:0/a-15:0/a-21:0/i-14:0); catalyst: Cardiolipin synthase (CRLS1)

Linked pathways:
Glycolysis via Dihydroxyacetone phosphate

Proteins:
Phosphatidate cytidylyltransferase 2 (CDS2, O95674); Cardiolipin synthase (CRLS1, Q9UJA2); CDP-diacylglycerol--glycerol-3-phosphate 3-phosphatidyltransferase, mitochondrial (PGS1, Q32NB8); Glycerol-3-phosphate acyltransferase 1, mitochondrial (GPAM, Q9HCL2); Glycerol-3-phosphate dehydrogenase [NAD(+)], cytoplasmic (GPD1, P21695); Phosphatidylglycerophosphatase and protein-tyrosine phosphatase 1 (PTPMT1, Q8WUK0); 1-acyl-sn-glycerol-3-phosphate acyltransferase epsilon (AGPAT5, Q9NUQ2)

Metabolites:
Anteisopentadecanoyl-CoA; Anteisotridecanoyl-CoA; CDP-DG(a-13:0/a-15:0); CDP-DG(a-21:0/i-14:0); CL(a-13:0/a-15:0/a-21:0/i-14:0); Coenzyme A; Cytidine monophosphate; Cytidine triphosphate; Dihydroxyacetone phosphate; Glycerol 3-phosphate; Hydrogen Ion; LPA(a-13:0/0:0); NAD; NADH; PA(a-13:0/a-15:0); PG(a-13:0/a-15:0); PGP(a-13:0/a-15:0); Phosphate; Pyrophosphate; Water

References:
PMID 16678169, PMID 21173190, PMID 22409430, PMID 18238778, PMID 16460752, PMID 24549054, PMID 7772607, PMID 14702039, PMID 17974005